Chlorocyclohexane and chlorobenzene degradation in Campylobacter fetus subsp. fetus
Subsystem of 32019.101 (emmamglass/PATHGENN), a genome-scale metabolic model of Campylobacter fetus subsp. fetus. It holds 5 reactions and 1 gene.
The model file names no subsystems; reactions are grouped by the subsystem or pathway that their identifiers have in BiGG, VMH, KEGG or MetaCyc, so a group may be only a fragment of its pathway.
Gene identifiers with a prefix, such as xba:C7S18_18470, appear to be sequence matches in KEGG and can belong to other species.

1. 4-carboxymethylenebut-2-en-4-olide lactonohydrolase (rxn38509_c), EC 3.1.1.45
   trans-4-Carboxymethylenebut-2-en-4-olide + H2O <=> Maleylacetate + H+  (cytosol)
   Genes: xba:C7S18_18470

2. 4-Carboxymethylenebut-2-en-4-olide lactonohydrolase (rxn38059_c), EC 3.1.1.45
   4-Carboxymethylenebut-2-en-4-olide + H2O <=> H+ + Maleylacetate  (cytosol)
   Genes: xba:C7S18_18470

3. 4-carboxymethylenebut-2-en-4-olide lactonohydrolase (rxn04650_c), EC 3.1.1.45
   2,5-Dichloro-carboxymethylenebut-2-en-4-olide + H2O => 2,5-Dichloro-4-oxohex-2-enedioate + H+  (cytosol)
   Genes: xba:C7S18_18470

4. 2,3,5-trichlorodienelactone lactonohydrolase (rxn15998_c), EC 3.1.1.45
   2,3,5-Trichlorodienelactone + H2O => 2,3,5-Trichloromaleylacetate + H+  (cytosol)
   Genes: xba:C7S18_18470

5. Protoanemonin lactonohydrolase (rxn03800_c), EC 3.1.1.45
   Protoanemonin + H2O <=> cis-Acetylacrylate + H+  (cytosol)
   Genes: xba:C7S18_18470